EMBL GEMs Vibrio fischeri ES114: Murein Biosynthesis
Organism: Vibrio fischeri ES114
13 reactions and 8 genes.
The model file names no subsystems; reactions are grouped by the subsystem or pathway that their identifiers have in BiGG, VMH, KEGG or MetaCyc, so a group may be only a fragment of its pathway.

1. N-Acetylneuraminate pyruvate-lyase (ACNPLYS), EC 2.5.1.56
   N-Acetyl-D-mannosamine + H2O + Phosphoenolpyruvate → N-Acetylneuraminate + Phosphate  (cytosol)
   Genes: YP_203526.1

2. Murein D,D-carboxypeptidase (murein5p3p) (periplasm) (MDDCP5pp), EC 3.4.16.4
   H2O + Two linked disacharide pentapeptide and tripeptide murein units (uncrosslinked, middle of chain) → D-Alanine + Two linked disacharide tetrapeptide and tripeptide murein units (uncrosslinked, middle of chain)  (periplasm)
   Genes: YP_203857.1 or YP_204128.1

3. Murein L,D-carboxypeptidase (murein4p3p) (periplasm) (MLDCP2Bpp), EC 3.4.17.13
   H2O + Two linked disacharide tetrapeptide and tripeptide murein units (uncrosslinked, middle of chain) → D-Alanine + Two linked disacharide tripeptide murein units (uncrosslinked, middle of chain)  (periplasm)

4. Murein polymerizing transglycosylase (MPTG)
   2 Undecaprenyl-diphospho-N-acetylmuramoyl-(N-acetylglucosamine)-L-ala-D-glu-meso-2,6-diaminopimeloyl-D-ala-D-ala [cytosol] → 2 H+ [cytosol] + 2 Undecaprenyl diphosphate [cytosol] + Two linked disacharide pentapeptide murein units (uncrosslinked, middle of chain) [periplasm]
   Genes: YP_205545.1 or YP_205681.1 or (YP_203848.1 and YP_205545.1)

5. Murein crosslinking transpeptidase 1A:(A2pm->D-ala) (periplasm) (MCTP1App)
   Two linked disacharide pentapeptide murein units (uncrosslinked, middle of chain) → D-Alanine + Two disacharide linked murein units, pentapeptide crosslinked tetrapeptide (A2pm->D-ala) (middle of chain)  (periplasm)
   Genes: YP_204131.1 or YP_205545.1 or YP_205590.1 or YP_205681.1

6. Murein D,D-carboxypeptidase (murein5px4p) (periplasm) (MDDCP1pp), EC 3.4.16.4
   H2O + Two disacharide linked murein units, pentapeptide crosslinked tetrapeptide (A2pm->D-ala) (middle of chain) → D-Alanine + Two disacharide linked murein units, tetrapeptide corsslinked tetrapeptide (A2pm->D-ala) (middle of chain)  (periplasm)
   Genes: YP_203857.1 or YP_204128.1

7. Murein L,D-carboxypeptidase (murein5px4p) (periplasm) (MLDCP1App), EC 3.4.17.13
   H2O + Two disacharide linked murein units, pentapeptide crosslinked tetrapeptide (A2pm->D-ala) (middle of chain) → D-Alanyl-D-alanine + Two disacharide linked murein units, tripeptide crosslinked tetrapeptide (A2pm->D-ala) (middle of chain)  (periplasm)

8. Murein crosslinking transpeptidase 1B:(A2pm->A2pm) (periplasm) (MCTP1Bpp)
   Two linked disacharide pentapeptide murein units (uncrosslinked, middle of chain) → D-Alanyl-D-alanine + Two disacharide linked murein units, pentapeptide corsslinked tripeptide (A2pm->A2pm) (middle of chain)  (periplasm)
   Genes: YP_205545.1 or YP_205681.1

9. Murein D,D-carboxypeptidase (murein5p5p) (periplasm) (MDDCP3pp), EC 3.4.16.4
   H2O + Two linked disacharide pentapeptide murein units (uncrosslinked, middle of chain) → D-Alanine + Two linked disacharide pentapeptide and tetrapeptide murein units (uncrosslinked, middle of chain)  (periplasm)
   Genes: YP_203857.1 or YP_204128.1

10. Murein D,D-carboxypeptidase (murein5p4p) (periplasm) (MDDCP4pp), EC 3.4.16.4
   H2O + Two linked disacharide pentapeptide and tetrapeptide murein units (uncrosslinked, middle of chain) → D-Alanine + Two linked disacharide tetrapeptide murein units (uncrosslinked, middle of chain)  (periplasm)
   Genes: YP_203857.1 or YP_204128.1

11. Murein polymerizing transglycosylase 2 (three linked units) (MPTG2)
   Undecaprenyl-diphospho-N-acetylmuramoyl-(N-acetylglucosamine)-L-ala-D-glu-meso-2,6-diaminopimeloyl-D-ala-D-ala [cytosol] + Two linked disacharide pentapeptide murein units (uncrosslinked, middle of chain) [periplasm] → H+ [cytosol] + Undecaprenyl diphosphate [cytosol] + Three linked disacharide pentapeptide murein units (uncrosslinked, middle of chain) [periplasm]
   Genes: YP_205545.1 or YP_205681.1 or (YP_203848.1 and YP_205545.1)

12. Murein crosslinking transpeptidase 1A:(A2pm->D-ala) (periplasm) (MCTP2App)
   Three linked disacharide pentapeptide murein units (uncrosslinked, middle of chain) → 2 D-Alanine + Three disacharide linked murein units (pentapeptide crosslinked tetrapeptide (A2pm->D-ala) tetrapeptide corsslinked tetrapeptide (A2pm->D-ala)) (middle of chain)  (periplasm)
   Genes: YP_204131.1 or YP_205545.1 or YP_205590.1 or YP_205681.1

13. Murein D,D-carboxypeptidase (murein5px4px4p) (periplasm) (MDDCP2pp), EC 3.4.16.4
   H2O + Three disacharide linked murein units (pentapeptide crosslinked tetrapeptide (A2pm->D-ala) tetrapeptide corsslinked tetrapeptide (A2pm->D-ala)) (middle of chain) → D-Alanine + Three disacharide linked murein units (tetrapeptide crosslinked tetrapeptide (A2pm->D-ala) & tetrapeptide corsslinked tetrapeptide (A2pm->D-ala)) (middle of chain)  (periplasm)
   Genes: YP_203857.1 or YP_204128.1